# Cardiolipin Biosynthesis CL(i-14:0/i-13:0/i-16:0/a-13:0)[rac] (PW590528)

Organism: Bos taurus
Category: Metabolic
Propagated by homology from PW395017

## Summary
Cardiolipin (CL) is an important component of the inner mitochondrial membrane where it constitutes about 20% of the total lipid composition. It is essential for the optimal function of numerous enzymes that are involved in mitochondrial energy metabolism (Wikipedia). Cardiolipin biosynthesis occurs mainly in the mitochondria, but there also exists an alternative synthesis route for CDP-diacylglycerol that takes place in the endoplasmic reticulum. This second route may supplement this pathway. All membrane-localized enzymes are coloured dark green in the image. First, dihydroxyacetone phosphate (or glycerone phosphate) from glycolysis is used by the cytosolic enzyme glycerol-3-phosphate dehydrogenase [NAD(+)] to synthesize sn-glycerol 3-phosphate. Second, the mitochondrial outer membrane enzyme glycerol-3-phosphate acyltransferase esterifies an acyl-group to the sn-1 position of sn-glycerol 3-phosphate to form 1-acyl-sn-glycerol 3-phosphate (lysophosphatidic acid or LPA). Third, the enzyme 1-acyl-sn-glycerol-3-phosphate acyltransferase converts LPA into phosphatidic acid (PA or 1,2-diacyl-sn-glycerol 3-phosphate) by esterifying an acyl-group to the sn-2 position of the glycerol backbone. PA is then transferred to the inner mitochondrial membrane to continue cardiolipin synthesis. Fourth, magnesium-dependent phosphatidate cytidylyltransferase catalyzes the conversion of PA into CDP-diacylglycerol. Fifth, CDP-diacylglycerol--glycerol-3-phosphate 3-phosphatidyltransferase synthesizes phosphatidylglycerophosphate (PGP). Sixth, phosphatidylglycerophosphatase and protein-tyrosine phosphatase dephosphorylates PGP to form phosphatidylglycerol (PG). Last, cardiolipin synthase catalyzes the synthesis of cardiolipin by transferring a phosphatidyl group from a second CDP-diacylglycerol to PG. It requires a divalent metal cation cofactor.

## Reactions among these elements
1. Dihydroxyacetone phosphate + NADH => Glycerol 3-phosphate + NAD; catalysed by Glycerol-3-phosphate dehydrogenase [NAD(+)], cytoplasmic (GPD1)
2. Isotetradecanoyl-CoA + Glycerol 3-phosphate => Coenzyme A + LysoPA(i-14:0/0:0); catalysed by Glycerol-3-phosphate acyltransferase
3. LysoPA(i-14:0/0:0) + Isotridecanoyl-CoA => PA(i-14:0/i-13:0) + Coenzyme A; catalysed by 1-Acyl-sn-glycerol-3-phosphate acyltransferase epsilon
4. Cytidine triphosphate + PA(i-14:0/i-13:0) => Pyrophosphate + CDP-DG(i-14:0/i-13:0); catalysed by Phosphatidate cytidylyltransferase 2
5. CDP-DG(i-14:0/i-13:0) + Glycerol 3-phosphate => PGP(i-14:0/i-13:0) + Cytidine monophosphate; catalysed by CDP-diacylglycerol--glycerol-3-phosphate 3-phosphatidyltransferase, mitochondrial

## Proteins
Glycerol-3-phosphate dehydrogenase [NAD(+)], cytoplasmic (GPD1, Q5EA88); Glycerol-3-phosphate dehydrogenase [NAD(+)], cytoplasmic (GPD1, Q2HJE6); Phosphatidate cytidylyltransferase 2 (CDS2, A0JNC1); CDP-diacylglycerol--glycerol-3-phosphate 3-phosphatidyltransferase, mitochondrial (PGS1, Q2KJ28); Glycerol-3-phosphate acyltransferase; 1-Acyl-sn-glycerol-3-phosphate acyltransferase epsilon; Phosphatidylglycerophosphatase and protein-tyrosine phosphatase 1; Cardiolipin synthase

## Genes in the diagram
GPAM, AGPAT4, PTPMT1, CRLS1

## Metabolites
CDP-DG(i-14:0/i-13:0); CDP-DG(i-16:0/a-13:0); Coenzyme A; Cytidine monophosphate; Cytidine triphosphate; Dihydroxyacetone phosphate; Glycerol 3-phosphate; Hydrogen Ion; Isotetradecanoyl-CoA; Isotridecanoyl-CoA; LysoPA(i-14:0/0:0); NAD; NADH; PA(i-14:0/i-13:0); PG(16:0/16:0); PGP(i-14:0/i-13:0); Phosphate; Pyrophosphate; Water